Lysine metabolism in Anaerotruncus colihominis DSM 17241
Subsystem of AGORA2 Anaerotruncus colihominis DSM 17241, a genome-scale metabolic model of Anaerotruncus colihominis DSM 17241, version 2.01. It holds 9 reactions and 11 genes.

1. 4-hydroxy-tetrahydrodipicolinate synthase
   L-Aspartate 4-semialdehyde + Pyruvate <-> 4-hydroxy-tetrahydrodipicolinate + Water + proton  (cytosol)
   Genes: 445972.6.2064.peg or 445972.6.3418.peg

2. 4-hydroxy-tetrahydrodipicolinate reductase
   4-hydroxy-tetrahydrodipicolinate + proton + Nicotinamide adenine dinucleotide - reduced <-> Water + Nicotinamide adenine dinucleotide + 2,3,4,5-Tetrahydrodipicolinate  (cytosol)
   Genes: 445972.6.2063.peg

3. L,L-diaminopimelate aminotransferase, EC 2.6.1.83
   LL-2,6-Diaminoheptanedioate + 2-Oxoglutarate <-> L-glutamate + Water + proton + 2,3,4,5-Tetrahydrodipicolinate  (cytosol)
   Genes: 445972.6.peg.2206

4. N-acetyl-L,L-diaminopimelate deacetylase, EC 3.5.1.47
   Water + N6-Acetyl-LL-2,6-diaminoheptanedioate <-> LL-2,6-Diaminoheptanedioate + Acetate  (cytosol)
   Genes: 445972.6.2207_17.peg

5. diaminopimelate epimerase, EC 5.1.1.7
   LL-2,6-Diaminoheptanedioate <-> meso-2,6-Diaminoheptanedioate  (cytosol)
   Genes: 445972.6.peg.2207

6. dihydrodipicolinate synthase, EC 4.3.3.7
   L-Aspartate 4-semialdehyde + Pyruvate -> 2,3-Dihydrodipicolinate + 2 Water + proton  (cytosol)
   Genes: 445972.6.peg.2064 or 445972.6.peg.3418

7. dihydrodipicolinate reductase (NADPH), EC 1.3.1.26
   2,3-Dihydrodipicolinate + proton + Nicotinamide adenine dinucleotide phosphate - reduced -> Nicotinamide adenine dinucleotide phosphate + 2,3,4,5-Tetrahydrodipicolinate  (cytosol)
   Genes: 445972.6.peg.2063

8. L-2-Amino-6-oxopimelate conversion to 2,3,4,5-Tetrahydrodipicolinate (spontaneous)
   L-2-Amino-6-oxopimelate -> Water + proton + 2,3,4,5-Tetrahydrodipicolinate  (cytosol)
   Genes: 445972.6.2206_12.peg

9. lysine decarboxylase, EC 4.1.1.18
   proton + L-lysine -> 1,5-Diaminopentane + Carbon dioxide  (cytosol)
   Genes: 445972.6.peg.1512

Genes: 445972.6.peg.2206, 445972.6.2063.peg, 445972.6.2064.peg, 445972.6.3418.peg, 445972.6.2207_17.peg, 445972.6.peg.2207, 445972.6.peg.2063, 445972.6.peg.2064, 445972.6.peg.3418, 445972.6.2206_12.peg, 445972.6.peg.1512